De Novo Triacylglycerol Biosynthesis TG(14:0/20:4(8Z,11Z,14Z,17Z)/24:1(15Z)) (SMP0064281, PW065291)

Organism: Mus musculus
Category: Metabolic

Summary:
A triglyceride (TG, triacylglycerol, TAG, or triacylglyceride) is an ester derived from glycerol and three fatty acids. Triglycerides are the main constituents of body fat in humans and other animals, as well as vegetable fat. They are also present in the blood to enable the bidirectional transference of adipose fat and blood glucose from the liver, and are a major component of human skin oils (Wikipedia). De novo biosynthesis of triglycerides is also known as the phosphatidic acid pathway, and it is mainly associated with the liver and adipose tissue. All membrane-localized enzymes are coloured dark green in the image. First, dihydroxyacetone phosphate (or glycerone phosphate) from glycolysis is used by the cytosolic enzyme glycerol-3-phosphate dehydrogenase [NAD(+)] to synthesize sn-glycerol 3-phosphate. Second, the mitochondrial outer membrane enzyme glycerol-3-phosphate acyltransferase esterifies an acyl-group to the sn-1 position of sn-glycerol 3-phosphate to form 1-acyl-sn-glycerol 3-phosphate (lysophosphatidic acid or LPA). The next three steps are localized to the endoplasmic reticulum membrane. The enzyme 1-acyl-sn-glycerol-3-phosphate acyltransferase converts LPA into phosphatidic acid (1,2-diacyl-sn-glycerol 3-phosphate) by esterifying an acyl-group to the sn-2 position of the glycerol backbone. Next, magnesium-dependent phosphatidate phosphatase catalyzes the conversion of phosphatidic acid into diacylglycerol. Last, the enzyme diacylglycerol O-acyltransferase synthesizes triacylglycerol from diacylglycerol and a fatty acyl-CoA.

Proteins:
Diacylglycerol O-acyltransferase 1 (Dgat1, Q9Z2A7); Glycerol-3-phosphate acyltransferase 1, mitochondrial (Gpam, Q61586); Phosphatidate phosphatase LPIN1 (Lpin1, Q91ZP3); 1-acyl-sn-glycerol-3-phosphate acyltransferase beta (Agpat2, Q8K3K7); Glycerol-3-phosphate dehydrogenase [NAD(+)], cytoplasmic (Gpd1, P13707)

Metabolites:
Coenzyme A; DG(14:0/20:4(8Z,11Z,14Z,17Z)/0:0); Dihydroxyacetone phosphate; Eicosatetraenoyl-CoA; Glycerol 3-phosphate; Hydrogen Ion; LPA(14:0/0:0); NAD; NADH; Nervonoyl-CoA; PA(14:0/20:4(8Z,11Z,14Z,17Z)); Phosphate; TG(14:0/20:4(8Z,11Z,14Z,17Z)/24:1(15Z)); Tetradecanoyl-CoA; Water

Reactions:
1. NADH + Dihydroxyacetone phosphate + Hydrogen Ion => NAD + Glycerol 3-phosphate; catalyst: Glycerol-3-phosphate dehydrogenase [NAD(+)], cytoplasmic (Gpd1)
2. Tetradecanoyl-CoA + Glycerol 3-phosphate => Coenzyme A + LPA(14:0/0:0); catalyst: Glycerol-3-phosphate acyltransferase 1, mitochondrial (Gpam)
3. Transport: LPA(14:0/0:0) [Mitochondrial Outer Membrane] => LPA(14:0/0:0) [Endoplasmic Reticulum Membrane]
4. LPA(14:0/0:0) + Eicosatetraenoyl-CoA => Coenzyme A + PA(14:0/20:4(8Z,11Z,14Z,17Z)); catalyst: 1-acyl-sn-glycerol-3-phosphate acyltransferase beta (Agpat2)
5. Water + PA(14:0/20:4(8Z,11Z,14Z,17Z)) => DG(14:0/20:4(8Z,11Z,14Z,17Z)/0:0) + Phosphate; catalyst: Phosphatidate phosphatase LPIN1 (Lpin1)
6. Nervonoyl-CoA + DG(14:0/20:4(8Z,11Z,14Z,17Z)/0:0) => Coenzyme A + TG(14:0/20:4(8Z,11Z,14Z,17Z)/24:1(15Z)); catalyst: Diacylglycerol O-acyltransferase 1 (Dgat1)

Linked pathways:
Glycolysis via Dihydroxyacetone phosphate